1848903.5 (emmamglass/ProbioticsAndWomensHealth), a genome-scale metabolic model of Capnocytophaga canis: subsystems with one or two reactions
The model file names no subsystems; reactions are grouped by the subsystem or pathway that their identifiers have in BiGG, VMH, KEGG or MetaCyc, so a group may be only a fragment of its pathway.
Gene identifiers with a prefix, such as caph:CGC49_09445, appear to be sequence matches in KEGG and can belong to other species.

superpathway of cytosolic glycolysis (plants), pyruvate dehydrogenase and TCA cycle
1. 2-Oxoglutarate dehydrogenase complex (rxn17745_c), EC 1.2.1.M9, 1.2.4.2, 1.8.1.4
   NAD + CoA + 2-Oxoglutarate <-> NADH + CO2 + Succinyl-CoA  (cytosol)
   Genes: caph:CGC49_09445 or caph:CGC49_02425 or caph:CGC49_01610 or clk:CGC53_08620 or caph:CGC49_09425

C5-Branched dibasic acid metabolism
1. Itaconate--CoA ligase (ADP-forming) (rxn30152_c), EC 6.2.1.5
   Itaconate + ATP + CoA <-> Itaconyl-CoA + ADP + Phosphate  (cytosol)
   Genes: caph:CGC49_00810 or caph:CGC49_02325

lactose degradation II
1. 3-Ketolactose Hydrolase (rxn38162_c), EC 3.2.1.23
   3-Ketolactose + H2O <-> beta-D-Glucose + 3-Keto-beta-D-galactose  (cytosol)
   Genes: abas:ACPOL_3285 or alus:STSP2_02529 or ccyn:CGC48_05915 or ccm:Ccan_01530 or capq:CGC52_06225

Glycosphingolipid biosynthesis - ganglio series
1. N-Acetyl-D-galactosaminyl-(N-acetylneuraminyl)-D-galactosyl-D- glucosylceramide N-acetylhexosaminohydrolase (rxn15478_c), EC 3.2.1.52
   GM2 + H2O <-> N-Acetyl-beta-D-galactosamine + GM3  (cytosol)
   Genes: caph:CGC49_04295 or fbe:FF125_09250 or sgw:D7D53_00670 or capq:CGC52_05595 or capq:CGC52_08805 or caph:CGC49_03545 or gdj:Gdia_1396 or ark:D6B99_12610 or fls:GLV81_17580

Biosynthesis of unsaturated fatty acids
1. rxn07573 (rxn07573_c), EC 1.1.1.-
   3-Oxostearoyl-CoA + NADPH + H+ <-> 3-Hydroxystearoyl-CoA + NADP  (cytosol)
   Genes: pola:BXQ17_06285 or caph:CGC49_02345

Butanoate metabolism
1. RXN-8889 (rxn25216_c), EC 2.8.3.-
   4-Hydroxybutanoate + Acetyl-CoA <-> 4-Hydroxybutyryl-CoA + Acetate  (cytosol)
   Genes: ial:IALB_2182

Caprolactam degradation
1. N-cyclohexylformamide hydro-lyase (rxn04023_c), EC 4.2.1.103
   N-Cyclohexylformamide + H+ <-> Cyclohexyl isocyanide + H2O  (cytosol)
   Genes: gur:Gura_3530
2. epsilon-Caprolactone lactonohydrolase (rxn02663_c), EC 3.1.1.-, 3.1.1.17
   2-Oxepanone + H2O -> 6-Hydroxyhexanoate + H+  (cytosol)
   Genes: psl:Psta_4204

Biosynthesis of ansamycins
1. 1-deoxy-1-imino-D-erythrose 4-phosphate synthase (rxn38499_c), EC 2.2.1.1
   Aminofructose 6-phosphate + ribose-5-phosphate <-> Iminoerythrose 4-phosphate + Sedoheptulose7-phosphate  (cytosol)
   Genes: capq:CGC52_10440 or caph:CGC49_10410

Carbon fixation in photosynthetic organisms
1. Transketolase, Putative (rxn31366_c), EC 2.2.1.1
   D-fructose-6-phosphate + Glyceraldehyde3-phosphate <-> D-Erythrose4-phosphate + D-Xylulose5-phosphate  (cytosol)
   Genes: capq:CGC52_10440 or caph:CGC49_10410
2. Sedoheptulose 1,7-Bisphosphate D-Glyceraldehyde-3-Phosphate-Lyase (rxn31868_c), EC 4.1.2.-, 4.1.2.13
   Glycerone-phosphate + D-Erythrose4-phosphate <-> Sedoheptulose 1,7-bisphosphate  (cytosol)
   Genes: caph:CGC49_00440

pyruvate fermentation to acetate and lactate I
1. Pyruvate Dehydrogenase (rxn30418_c), EC 1.2.1.-, 1.2.1.M10, 1.2.4.1
   NAD + CoA + Pyruvate <-> NADH + CO2 + Acetyl-CoA  (cytosol)
   Genes: caph:CGC49_02425 or caph:CGC49_10250 or caph:CGC49_10245 or caph:CGC49_01610 or caph:CGC49_08220

Tyrosine metabolism
1. 3,4-Dihydroxy-L-Phenylalanine:Oxygen 4,5-Oxidoreductase (Recyclizing) (rxn01494_c), EC 1.13.11.-, 1.13.11.29
   L-Dopa + O2 -> 4-(L-Alanin-3-yl)-2-hydroxy-cis,cis-muconate 6-semialdehyde + H+  (cytosol)
   Genes: mtv:RVBD_0781
2. 3-Fumarylpyruvate Fumarylhydrolase (rxn00801_c), EC 3.7.1.-, 3.7.1.20, 3.7.1.5
   3-Fumarylpyruvate + H2O -> Pyruvate + H+ + Fumarate  (cytosol)
   Genes: mgk:FSB76_20130

enterobacterial common antigen biosynthesis
1. Udp-N-Acetyl-D-Glucosamine:Undecaprenyl-Phosphate N-Acetyl-D-Glucosamine Phosphotransferase (rxn08040_c), EC 2.7.8.33
   UDP-N-acetylglucosamine + Undecaprenylphosphate <-> Undecaprenyl diphospho N-acetyl-glucosamine + UMP  (cytosol)
   Genes: ffa:FFWV33_16615 or dti:Desti_2538 or capq:CGC52_05120

D-Alanine metabolism
1. ALAR (rxn38030_c), EC 5.1.1.1
   L-Alanine <-> D-Alanine  (cytosol)
   Genes: caph:CGC49_00555
2. ALAALAr (rxn38070_c), EC 6.3.2.4
   ATP + 2 D-Alanine -> ADP + Phosphate + H+ + Ala-Ala  (cytosol)
   Genes: caph:CGC49_00100

Phenylpropanoid biosynthesis
1. Beta-D-Glucosyl-2-Coumarinate Glucohydrolase (rxn33569_c), EC 3.2.1.21
   beta-D-Glucosyl-2-coumarinate + H2O <-> 2-Coumarinate + beta-D-Glucose  (cytosol)
   Genes: salh:HMF8227_00894
2. S-Adenosyl-L-Methionine:Caffeoyl-Coa 3-O-Methyltransferase (rxn33703_c), EC 2.1.1.104
   5-Hydroxyferuloyl-CoA + S-Adenosyl-L-methionine <-> Sinapoyl-CoA + S-Adenosyl-homocysteine + H+  (cytosol)
   Genes: caph:CGC49_00935

Inositol phosphate metabolism
1. scyllo-inositol:NADP+ oxidoreductase (rxn16801_c), EC 1.1.1.-, 1.1.1.371
   scyllo-Inositol + NADP <-> 2-Inosose + NADPH + H+  (cytosol)
   Genes: lmh:LMHCC_0386 or caph:CGC49_08400
2. Scyllo-Inositol:Nad+ Oxidoreductase (rxn16800_c), EC 1.1.1.-, 1.1.1.370
   scyllo-Inositol + NAD <-> NADH + H+ + 2-Inosose  (cytosol)
   Genes: bkw:BkAM31D_22510

Fatty Acid Degradation
1. Butanoyl-CoA:oxygen 2-oxidoreductase (rxn31412_c), EC 1.3.3.6, 1.3.8.1, 1.3.99.-
   Butyryl-CoA + FAD <-> Crotonyl-CoA + FADH2  (cytosol)
   Genes: gaa:HX109_08920 or fnu:FN1424
2. Long-Chain-3-Hydroxyacyl-Coa Dehydrogenase (rxn27455_c), EC 1.1.1.211, 1.1.1.35
   (S)-3-Hydroxybutyryl-CoA + NAD <-> Acetoacetyl-CoA + NADH + H+  (cytosol)
   Genes: caph:CGC49_02025

fatty acid beta-oxidation II (peroxisome)
1. Acyl-Coa Oxidase (rxn35693_c), EC 1.3.3.6
   Hexanoyl-CoA + O2 -> (2E)-Hexenoyl-CoA + H2O2  (cytosol)
   Genes: gaa:HX109_08920 or fnu:FN1424

Biosynthesis of type II polyketide backbone
1. R09259 (rxn16119_c)
   3,5,7,9,11,13,15-Heptaoxo-hexadecanoyl-[acp] <-> 7,9,12-Octaketide intermediate 1  (cytosol)
   Genes: svi:Svir_33710

Pentose and glucuronate interconversions
1. L-ribulose-5-phosphate 4-epimerase (rxn04082_c), EC 5.1.3.4
   L-ribulose-5-phosphate <-> D-Xylulose5-phosphate  (cytosol)
   Genes: myr:MYRA21_3191
2. L-Xylulose 1-Phosphate Glycolaldehyde-Lyase (Glycerone-Phosphate-Forming) (rxn01308_c), EC 4.1.2.19
   L-Xylulose 1-phosphate <-> Glycerone-phosphate + Glycolaldehyde  (cytosol)
   Genes: caph:CGC49_03445

molybdenum cofactor biosynthesis
1. Adenylyl-Molybdopterin:Molybdate Molybdate Transferase (Amp-Forming) (rxn16583_c), EC 2.10.1.1
   Molybdate + 5'-O-{[({[(5aR,8R,9aR)-2-amino-4-oxo-6-sulfanyl-7-sulfido-3,5,5a,8,9a,10-hexahydro-4H-pyrano[3,2-g]pteridin-8-yl]methoxy}phosphinato)oxy]phosphinato}adenosine + H+ <-> Mo-molybdopterin + H2O + AMP  (cytosol)
   Genes: aai:AARI_04680 or iva:Isova_2221

beta-alanine biosynthesis II
1. Propionate--Coa Ligase (rxn28089_c), EC 6.2.1.1, 6.2.1.17
   ATP + CoA + Propionate -> Propionyl-CoA + PPi + AMP + H+  (cytosol)
   Genes: caph:CGC49_08835

Synthesis and degradation of ketone bodies
1. Hydroxymethylglutaryl Coenzyme A Lyase (rxn27937_c), EC 4.1.3.4
   HMG-CoA -> Acetoacetate + Acetyl-CoA  (cytosol)
   Genes: caph:CGC49_10530

Aminobenzoate degradation
1. vanillin:NAD oxidoreductase (rxn03969_c), EC 1.2.1.67
   Vanillin + H2O + NAD <-> Vanillate + NADH + 2 H+  (cytosol)
   Genes: phr:C6569_00880
2. Acylamide aminohydrolase (rxn03869_c), EC 3.5.1.4
   Benzamide + H2O -> Benzoate + NH3  (cytosol)
   Genes: lagg:B0E33_10030

Ascorbate and aldarate metabolism
1. L-Gulono-1,4-lactone lactonohydrolase (rxn32924_c), EC 3.1.1.17, 3.1.1.25
   L-Gulonolactone + H2O <-> Gulonate + H+  (cytosol)
   Genes: psl:Psta_4204
2. L-ascorbate 6-phosphate lactonase (rxn07492_c), EC 3.1.1.-
   L-Ascorbate 6-phosphate + H2O <-> 3-keto-L-gulonate-6-phosphate  (cytosol)
   Genes: plen:EIM92_01785

Polycyclic aromatic hydrocarbon degradation
1. Cis-4,5-Dihydroxycyclohexa-1(6),2-Diene-1,2-Dicarboxylate:Nad+ Oxidoreductase (rxn03587_c), EC 1.3.1.64
   Phthalate-4,5-cis-dihydrodiol + NAD -> 4,5-Dihydroxyphthalate + NADH + H+  (cytosol)
   Genes: mgi:Mflv_0624

Styrene degradation
1. Acrylamidase (rxn38278_c), EC 3.5.1.4
   Acrylamide + H2O -> Acrylate + NH3  (cytosol)
   Genes: lagg:B0E33_10030

Limonene and pinene degradation
1. Perillyl-alcohol:NAD+ oxidoreductase (rxn02772_c), EC 1.1.1.144
   Perillyl alcohol + NAD <-> Perillaldehyde + NADH + H+  (cytosol)
   Genes: ag:AAC25032

N-Glycan biosynthesis
1. GDPmannose:dolichyl-phosphate O-beta-D-mannosyltransferase (rxn05918_c), EC 2.4.1.83
   GDP-mannose + Dolichyl phosphate + H+ <-> Dolichyl phosphate D-mannose + GDP  (cytosol)
   Genes: caph:CGC49_04705 or bsol:FSW04_22570

cyanate degradation
1. Carbonic acid hydro-lyase (rxn37640_c), EC 4.2.1.1
   H+ + H2CO3 <-> H2O + CO2  (cytosol)
   Genes: caph:CGC49_08060

Kdo transfer to lipid IVA III (Chlamydia)
1. Cmp-3-Deoxy-D-Manno-Oct-2-Ulosonate:(Kdo)2-Lipid Iva 3-Deoxy-D-Manno-Oct-2-Ulosonate Transferase [(2->8) Glycosidic Bond-Forming] (rxn16607_c), EC 2.4.99.14
   CMP-KDO + kdo2-lipid iva <-> Kdo3-lipid IVA + CMP + H+  (cytosol)
   Genes: hor:Hore_18890 or capq:CGC52_06700

superpathway of seleno-compound metabolism
1. O3-Acetyl-L-serine acetate-lyase (adding hydrogen sulfide) (rxn35480_c), EC 2.5.1.47
   O-Acetyl-L-serine + Selenide <-> Selenocysteine + Acetate  (cytosol)
   Genes: capq:CGC52_09755 or pfla:Pflav_073950

Lipoic acid metabolism
1. octanoyl-[acp]:protein N6-octanoyltransferase (rxn07580_c), EC 2.3.1.181
   Apoprotein + Octanoyl-ACP <-> Protein N6-(octanoyl)lysine + H+ + ACP  (cytosol)
   Genes: pah:Poras_1205 or caph:CGC49_02935

Butirosin and neomycin biosynthesis
1. FMNH2:NAD+ oxidoreductase (rxn03974_c), EC 1.5.1.-, 1.5.1.29, 1.5.1.39
   FMNH2 + NAD <-> NADH + FMN + H+  (cytosol)
   Genes: law:LACWKB8_0276

beta-Alanine metabolism
1. L-Aspartate 1-Carboxy-Lyase (Beta-Alanine-Forming) (rxn00346_c), EC 4.1.1.11, 4.1.1.15
   L-Aspartate + H+ -> beta-Alanine + CO2  (cytosol)
   Genes: caph:CGC49_00710
2. Pantoate:Beta-Alanine Ligase (Amp-Forming) (rxn35352_c), EC 6.3.2.1
   beta-Alanine + Pantoate + ATP -> PAN + PPi + AMP + 2 H+  (cytosol)
   Genes: caph:CGC49_01835

Aminoacyl-tRNA biosynthesis
1. Glu-Trna(Gln):L-Glutamine Amido-Ligase(Adp-Forming) (rxn10534_c), EC 6.3.5.7
   Glu-tRNA(Gln) + H2O + ATP + L-Glutamine <-> Gln-tRNA(Gln) + ADP + Phosphate + L-Glutamate + H+  (cytosol)
   Genes: thm:CL1_0287

Arachidonic acid metabolism
1. Glutathione: 15-HPETE oxidoreductase (rxn04841_c), EC 1.11.1.9
   15(S)-HPETE + 2 GSH -> Oxidized glutathione + 15(S)-HETE + H2O  (cytosol)
   Genes: caph:CGC49_02110
2. Glutathione: 5-HPETE oxidoreductase (rxn04840_c), EC 1.11.1.9
   5(S)-HPETE + 2 GSH -> 5-HETE + H2O + Oxidized glutathione  (cytosol)
   Genes: caph:CGC49_02110

Ethylbenzene degradation
1. R05506 (rxn33363_c), EC 2.3.1.-, 2.3.1.16
   Benzoyl acetyl-CoA + CoA <-> Benzoyl-CoA + Acetyl-CoA  (cytosol)
   Genes: capq:CGC52_01195

Lysine degradation
1. glutarate-semialdehyde:NAD+ oxidoreductase (rxn01729_c), EC 1.2.1.20
   5-Oxopentanoate + H2O + NAD <-> Glutarate + NADH + 2 H+  (cytosol)
   Genes: caph:CGC49_02660

nylon-6 oligomer degradation
1. N-(6-Aminohexanoyl)-6-aminohexanoate amidohydrolase (rxn00044_c), EC 3.5.1.46
   N-(6-Aminohexanoyl)-6-aminohexanoate + H2O <-> 2 Epsilcapramine  (cytosol)
   Genes: arr:ARUE_c40930

Drug metabolism - cytochrome P450
1. 4-Glutathionyl Cyclophosphamide Hydrolase (rxn11808_c), EC 2.5.1.18
   Aldophosphamide + GSH <-> 4-Glutathionyl cyclophosphamide + H2O  (cytosol)
   Genes: mrm:A7982_02346

Polyketide sugar unit biosynthesis
1. Dtdp-3-Amino-3,4,6-Trideoxy-D-Glucose:2-Oxoglutarate Aminotransferase (rxn04288_c), EC 2.6.1.-
   dTDP-3-oxo-4,6-dideoxy-D-glucose + L-Glutamate <-> dTDP-3-amino-3,4,6-trideoxy-D-glucose + 2-Oxoglutarate  (cytosol)
   Genes: ag:AAC68680

superpathway of (Kdo)2-lipid A biosynthesis
1. D-Arabinose-5-Phosphate Aldose-Ketose-Isomerase (rxn32044_c), EC 5.3.1.13
   D-Ribulose5-phosphate <-> D-Arabinose5-phosphate  (cytosol)
   Genes: caph:CGC49_10275

iron reduction and absorption
1. RXN-9458.ce (rxn25583_c)
   2 Fe2+ [extracellular] <-> 2 Fe2+ [cytosol]

nitrogen fixation II (flavodoxin)
1. Reduced Flavodoxin:Dinitrogen Oxidoreductase (Atp-Hydrolysing) (rxn20288_c), EC 1.19.6.1
   6 Reduced-flavodoxins + H2O + ATP + 7 H+ + N2 <-> 6 Oxidized-flavodoxins + ADP + Phosphate + 2 NH3  (cytosol)

L-lysine biosynthesis I
1. L-Aspartate-4-Semialdehyde Hydro-Lyase (Adding Pyruvate And Cyclizing) (rxn01644_c), EC 4.2.1.52
   Pyruvate + L-Aspartate4-semialdehyde -> Dihydrodipicolinate + 2 H2O + H+  (cytosol)

pyoverdine I biosynthesis
1. rxn42091_c
   L-2,4-Diaminobutyrate + 2 N5-formyl-N5-hydroxy-L-ornithine + 11 ATP + L-Glutamate + L-Lysine + L-Arginine + 2 L-Serine + L-Tyrosine + 2 L-Threonine <-> ferribactin + H2O + 11 PPi + 11 AMP + 22 H+  (cytosol)
2. RXN-11126 (rxn21417_c)
   2 N5-formyl-N5-hydroxy-L-ornithine + L-Glutamate + L-Lysine + L-Arginine + 2 L-Serine + L-Tyrosine + 2 L-Threonine + L-2,4-Diaminobutyrate <-> ferribactin + 12 H2O  (cytosol)

assimilatory sulfate reduction II
1. SULFITE-REDUCTASE-FERREDOXIN-RXN (rxn29004_c), EC 1.8.7.1
   6 Oxidized-ferredoxins + 3 H2O + H2S <-> 6 Reduced-ferredoxins + 6 H+ + Sulfite  (cytosol)

L-proline biosynthesis II (from arginine)
1. L-Citrulline N5-carbamoyldihydrolase (rxn00465_c), EC 3.5.1.20
   H2O + 2 H+ + Citrulline <-> CO2 + NH3 + Ornithine  (cytosol)

capsaicin biosynthesis
1. RXN-8926 (rxn25238_c)
   Isobutyryl-CoA + 3 H2O + H+ + 2 Malonyl-acyl-carrierprotein- <-> (E)-8-methyl-6-nonenoate + 4 O2 + CoA + 2 ACP  (cytosol)
2. rxn41088_c
   9 NADPH + 8 H+ + Isobutyryl-CoA + 2 Malonyl-acyl-carrierprotein- <-> 5 H2O + 9 NADP + CoA + 2 ACP + (E)-8-methyl-6-nonenoate  (cytosol)

L-methionine biosynthesis IV (archaea)
1. rxn41427_c, EC 2.8.1.m
   3 H+ + H2S + L-Aspartate4-semialdehyde + 2 Reduced-ferredoxins <-> H2O + Homocysteine + 2 Oxidized-ferredoxins  (cytosol)